Gut microbiome atlas model msp_0256: One carbon pool by folate
Organism: Bacteroides sp. CAG:462 & sp. Marseille-P3684 (metagenomic species pangenome msp_0256)
17 reactions.
The model file names no subsystems; reactions are grouped by the subsystem or pathway that their identifiers have in BiGG, VMH, KEGG or MetaCyc, so a group may be only a fragment of its pathway.

reaction | equation | compartment | EC | gene rule | PMID
rxn00684: 5,6,7,8-Tetrahydrofolate:NAD+ oxidoreductase | NADH + H+ + Dihydrofolate => NAD + Tetrahydrofolate | cytosol | 1.5.1.3 | - | -
rxn00690: Formate:tetrahydrofolate ligase (ADP-forming) | ATP + Formate + Tetrahydrofolate => ADP + Phosphate + 10-Formyltetrahydrofolate | cytosol | 3.5.4.9, 6.3.4.3 | - | -
rxn01211: 5,10-Methenyltetrahydrofolate 5-hydrolase(decyclizing) | H2O + 5-10-Methenyltetrahydrofolate <=> H+ + 10-Formyltetrahydrofolate | cytosol | 3.5.4.9, 6.3.4.3 | - | -
rxn06538: 10-Formyltetrahydrofolate:L-methionyl-tRNA N-formyltransferase | 10-Formyltetrahydrofolate + L-Methionyl-tRNA => H+ + Tetrahydrofolate + N-Formylmethionyl-tRNA | cytosol | 2.1.2.9 | - | -
rxn12649: dihydrofolate reductase | 2 NADP + Tetrahydrofolate => 2 NADPH + 2 H+ + Folate | cytosol | 1.5.1.3 | - | -
rxn14120: 5,6,7,8-Tetrahydrofolate:NAD+ oxidoreductase | 2 NAD + Tetrahydrofolate <=> 2 NADH + 2 H+ + Folate | cytosol | 1.5.1.3 | - | -
rxn00686: 5,6,7,8-Tetrahydrofolate:NADP+ oxidoreductase | NADPH + H+ + Dihydrofolate => NADP + Tetrahydrofolate | cytosol | 1.5.1.3 | - | -
rxn00907: 5,10-methylenetetrahydrofolate:NADP+ oxidoreductase | NADP + 5-10-Methylenetetrahydrofolate <=> NADPH + 5-10-Methenyltetrahydrofolate | cytosol | 1.5.1.5 | - | -
rxn01652: S-Aminomethyldihydrolipoylprotein:(6S)-tetrahydrofolate | H2O + 5-10-Methenyltetrahydrofolate <=> H+ + 5-Formyltetrahydrofolate | cytosol | 2.1.2.10 | - | -
rxn01653: 5-Formyltetrahydrofolate cyclo-ligase (ADP-forming) | ATP + 5-Formyltetrahydrofolate => ADP + Phosphate + 5-10-Methenyltetrahydrofolate | cytosol | 6.3.3.2 | - | -
rxn03005 | H2O + 5-10-Methenyltetrahydrofolate + GAR => 2 H+ + Tetrahydrofolate + N-Formyl-GAR | cytosol | 2.1.2.2 | - | -
rxn02283: 5-Formyltetrahydrofolate:L-glutamate N-formiminotransferase | L-Glutamate + 5-Formyltetrahydrofolate => H+ + Tetrahydrofolate + N-Formyl-L-glutamate | cytosol | 2.1.2.5 | - | -
rxn00910: 5-methyltetrahydrofolate:NADP+ oxidoreductase | NADPH + H+ + 5-10-Methylenetetrahydrofolate => NADP + 5-Methyltetrahydrofolate | cytosol | 1.5.1.20, 1.7.99.5 | - | -
rxn01601: Dihydrofolate:NAD+ oxidoreductase | NAD + Dihydrofolate => NADH + H+ + Folate | cytosol | 1.5.1.3 | - | -
rxn01602: Dihydrofolate:NADP+ oxidoreductase | NADP + Dihydrofolate => NADPH + H+ + Folate | cytosol | 1.5.1.3 | - | -
rxn01654: 5-Formiminotetrahydrofolate ammonia-lyase (cyclizing) | 2 H+ + 5-Formiminotetrahydrofolate => NH3 + 5-10-Methenyltetrahydrofolate | cytosol | 4.3.1.4 | - | -
rxn04954: 5-methyltetrahydrofolate:NAD+ oxidoreductase | NADH + H+ + 5-10-Methylenetetrahydrofolate => NAD + 5-Methyltetrahydrofolate | cytosol | 1.5.1.20 | - | -